Pyruvate metabolism in an organism or community that the file does not name
Subsystem of SRR9275142.asm1 (Gibbons-Lab/2021_microbiome_course_data), a genome-scale metabolic model of an organism or community that the file does not name. It holds 12 reactions and 14 genes.
The model file names no subsystems; reactions are grouped by the subsystem or pathway that their identifiers have in BiGG, VMH, KEGG or MetaCyc, so a group may be only a fragment of its pathway.

1. Acetate kinase (ACKr), EC 2.7.2.1, 2.7.2.15
   Acetate + ATP ⇌ Acetyl phosphate + ADP  (cytosol)
   Genes: k141_16_16 or k141_21_69

2. Phosphotransacetylase (PTAr), EC 2.3.1.8
   Acetyl-CoA + Phosphate ⇌ Acetyl phosphate + CoA  (cytosol)
   Genes: k141_16_15

3. Alcohol dehydrogenase (L-lactaldehyde) (ALCD22_L), EC 1.1.1.21, 1.1.1.6, 1.1.1.78
   L-Lactaldehyde + NAD+ ⇌ H+ + Methylglyoxal + NADH  (cytosol)
   Genes: k141_21_60 or k141_34_43

4. PANO
   H2O + Methylglyoxal + NAD+ → 2 H+ + NADH + Pyruvate  (cytosol)
   Genes: k141_21_48

5. Pyruvate formate lyase (PFL), EC 2.3.1.54
   CoA + Pyruvate → Acetyl-CoA + Formate  (cytosol)
   Genes: k141_17_14 or (k141_17_14 and k141_17_15)

6. Acetaldehyde dehydrogenase (acetylating) (ACALD), EC 1.2.1.10
   Acetaldehyde + CoA + NAD+ ⇌ Acetyl-CoA + H+ + NADH  (cytosol)
   Genes: k141_34_47

7. Aldose reductase (acetol) (ALR3)
   Acetol cytosol + H+ + NADPH → (S)-Propane-1,2-diol + NADP+  (cytosol)
   Genes: k141_0_1 or k141_34_47

8. D-Lactaldehyde NAD+ oxidoreductase (glutathione-formylating) (LALDO)
   Reduced glutathione + D-Lactaldehyde + NAD+ ⇌ H+ + (R)-S-Lactoylglutathione + NADH  (cytosol)
   Genes: k141_34_43

9. Lactate racemase (LacR), EC 5.1.2.1
   L-Lactate ⇌ D-Lactate  (cytosol)
   Genes: k141_0_17

10. Sodium transport out via ABC system (NAabcO), EC 3.6.3.15, 3.6.3.7
   ATP [cytosol] + H2O [cytosol] + Sodium [cytosol] → ADP [cytosol] + H+ [cytosol] + Sodium [extracellular space] + Phosphate [cytosol]
   Genes: k141_38_78

11. Alcohol dehydrogenase  reverse rxn  acetaldehyde   ethanol (ALCD2ir), EC 1.1.1.1, 1.1.1.71
   Acetaldehyde + H+ + NADH ⇌ Ethanol + NAD+  (cytosol)
   Genes: k141_21_83 or k141_23_26 or k141_34_43

12. Alcohol dehydrogenase (ethanol) (ALCD2x), EC 1.1.1.1, 1.1.1.71
   Ethanol + NAD+ ⇌ Acetaldehyde + H+ + NADH  (cytosol)
   Genes: k141_21_83 or k141_23_26 or k141_34_43 or k141_34_47

Genes: k141_34_47, k141_16_16, k141_21_69, k141_21_60, k141_34_43, k141_21_83, k141_23_26, k141_0_1, k141_0_17, k141_38_78, k141_21_48, k141_17_14, k141_17_15, k141_16_15